# C5-Branched dibasic acid metabolism - Escherichia coli O157:H7 TW14359 (EHEC)
KEGG pathway etw00660
Organism: Escherichia coli O157:H7 TW14359 (EHEC) (Prokaryotes > Bacteria > Enterobacteria > Escherichia)
Projected from a reference pathway through KEGG orthologs, so not all of it need apply to this organism.
Class: Metabolism > Carbohydrate metabolism

[Isoleucine biosynthesis, pyruvate => 2-oxobutanoate (module M00535, partly present)]
(1) Pyruvate => (R)-2-Methylmalate. Reaction R07399. No gene is listed for this step.
(2) (R)-2-Methylmalate <=> 2-Methylmaleate. (R)-2-Methylmalate <=> 2-Methylmaleate + H2O (R03896, EC 4.2.1.35). Catalysed by 3-isopropylmalate/(R)-2-methylmalate dehydratase large subunit: leuC (ECSP_0076); 3-isopropylmalate/(R)-2-methylmalate dehydratase small subunit: leuD (ECSP_0075).
(3) 2-Methylmaleate <=> D-erythro-3-Methylmalate. 2-Methylmaleate + H2O <=> D-erythro-3-Methylmalate (R03898, EC 4.2.1.35). Catalysed by 3-isopropylmalate/(R)-2-methylmalate dehydratase large subunit: leuC; 3-isopropylmalate/(R)-2-methylmalate dehydratase small subunit: leuD.
(4) D-erythro-3-Methylmalate <=> 2-Oxobutanoate. 2-Oxobutanoate + CO2 + NADH + H+ <=> D-erythro-3-Methylmalate + NAD+ (R00994, EC 1.1.1.85). Catalysed by 3-isopropylmalate dehydrogenase: leuB (ECSP_0077).

[Further reactions]
* Pyruvate => (S)-2-Acetolactate. (S)-2-Acetolactate + CO2 <=> 2 Pyruvate (R00226, EC 2.2.1.6). Catalysed by acetolactate synthase I/II/III large subunit: ilvI (ECSP_0081), ilvB (ECSP_4722), ilvG (ECSP_4817); acetolactate synthase I/III small subunit: ilvH (ECSP_0082), ilvN (ECSP_4721); acetolactate synthase II small subunit: ilvM (ECSP_4818).
* L-threo-3-Methylaspartate <=> L-Glutamate (R00262, EC 5.4.99.1). Catalysed by methylaspartate mutase sigma subunit: ECSP_0782; methylaspartate mutase epsilon subunit: ECSP_0780.
* Itaconate <=> Itaconyl-CoA. ATP + Itaconate + CoA <=> ADP + Orthophosphate + Itaconyl-CoA (R02404, EC 6.2.1.5). Catalysed by succinyl-CoA synthetase alpha subunit: sucD (ECSP_0771); succinyl-CoA synthetase beta subunit: sucC (ECSP_0770).
* L-threo-3-Methylaspartate => Mesaconate. L-threo-3-Methylaspartate <=> Mesaconate + Ammonia (R03696, EC 4.3.1.2). Catalysed by methylaspartate ammonia-lyase: ECSP_0779.
